One subsystem of AGORA 1.03 Bradyrhizobium japonicum USDA 6, a genome-scale metabolic model of Bradyrhizobium japonicum USDA 6: 15 reactions and 30 genes.

1. 2-(Acetamidomethylene)succinate amidohydrolase (deaminating,decarboxylating)
   2-(Acetamidomethylene)succinate + 2 H2O + H+ -> acetate + CO2 + Ammonium + Succinic semialdehyde  (cytosol)
   Genes: g.23376.CDS.4699

2. Erythrose 4-phosphate dehydrogenase, EC 1.2.1.72
   D-Erythrose 4-phosphate + H2O + NAD+ <-> 4-Phospho-D-erythronate + 2 H+ + NADH  (cytosol)
   Genes: 1037409.3.peg.8264

3. Erythronate 4-phosphate (4per) dehydrogenase, EC 1.1.1.290
   4-Phospho-D-erythronate + NAD+ <-> H+ + NADH + 2-Oxo-3-hydroxy-4-phosphobutanoate  (cytosol)
   Genes: 1037409.3.peg.1279 or 1037409.3.peg.1929 or 1037409.3.peg.2253 or 1037409.3.peg.2367 or 1037409.3.peg.2612 or 1037409.3.peg.2737 or 1037409.3.peg.2759 or 1037409.3.peg.2914 or 1037409.3.peg.4404 or 1037409.3.peg.5166 or 1037409.3.peg.6626 or 1037409.3.peg.6900 or 1037409.3.peg.7928 or 1037409.3.peg.80

4. O-Phospho-4-hydroxy-L-threonine:2-oxoglutarate aminotransferase, EC 2.6.1.52
   L-glutamate(1-) + 2-Oxo-3-hydroxy-4-phosphobutanoate <-> 2-Oxoglutarate + O-Phospho-4-hydroxy-L-threonine  (cytosol)
   Genes: 1037409.3.peg.1928

5. 4-Hydroxy-L-threonine synthase, EC 4.2.3, 4.2.3.1
   H2O + O-Phospho-4-hydroxy-L-threonine -> 4-Hydroxy-L-threonine + phosphate  (cytosol)
   Genes: g.23376.CDS.2548 or g.23376.CDS.8525 or g.23376.CDS.5100

6. Pyridoxine 5-phosphate synthase
   1-deoxy-D-xylulose 5-phosphate + NAD+ + O-Phospho-4-hydroxy-L-threonine -> CO2 + 2 H2O + H+ + NADH + Pyridoxine 5-phosphate + phosphate  (cytosol)
   Genes: 1037409.3.peg.4681

7. Pyridoxine 5-Phosphate Oxidase
   O2 + Pyridoxine 5-phosphate -> Hydrogen peroxide + Pyridoxal 5-phosphate  (cytosol)
   Genes: g.23376.CDS.7594

8. pyridoxine 5-phosphate oxidase (anaerboic
   NAD+ + Pyridoxine 5-phosphate -> H+ + NADH + Pyridoxal 5-phosphate  (cytosol)
   Genes: 1037409.3.peg.7229

9. NAD-dependent threonine 4-phosphate dehydrogenase
   NAD+ + O-Phospho-4-hydroxy-L-threonine <-> 2-Amino-3-oxo-4-phosphonooxybutyrate + H+ + NADH  (cytosol)
   Genes: (g.23376.CDS.2529 or g.23376.CDS.5309 or g.23376.CDS.6649) or (g.23376.CDS.6649 or g.23376.CDS.2529 or g.23376.CDS.5309)

10. 4-hydroxythreonine-4-phosphate dehydrogenase
   2-Amino-3-oxo-4-phosphonooxybutyrate + H+ -> 3-Amino-2-oxopropyl phosphate + CO2  (cytosol)
   Genes: g.23376.CDS.6649 or g.23376.CDS.5309 or g.23376.CDS.2529

11. pyridoxine 5-phosphate synthase
   3-Amino-2-oxopropyl phosphate + 1-deoxy-D-xylulose 5-phosphate -> 2 H2O + H+ + Pyridoxine 5-phosphate + phosphate  (cytosol)
   Genes: g.23376.CDS.4613

12. Pyridoxamine Kinase, EC 2.7.1.35
   ATP + Pyridoxamine -> ADP + H+ + Pyridoxamine 5-phosphate  (cytosol)
   Genes: g.23376.CDS.5165 or g.23376.CDS.1086

13. Pyridoxamine 5-Phosphate Oxidase
   H2O + O2 + Pyridoxamine 5-phosphate -> Hydrogen peroxide + Ammonium + Pyridoxal 5-phosphate  (cytosol)
   Genes: 1037409.3.peg.7229

14. Pyridoxal Kinase, EC 2.7.1.35
   ATP + Pyridoxal -> ADP + H+ + Pyridoxal 5-phosphate  (cytosol)
   Genes: 1037409.3.peg.5586

15. Pyridoxine Kinase, EC 2.7.1.35
   ATP + Pyridoxine -> ADP + H+ + Pyridoxine 5-phosphate  (cytosol)
   Genes: g.23376.CDS.5165 or g.23376.CDS.1086

Subsystem: Vitamin B6 metabolism